One subsystem of EMBL GEMs Caulobacter crescentus CB15, a genome-scale metabolic model of Caulobacter crescentus CB15: 30 reactions and 29 genes.
The model file names no subsystems; reactions are grouped by the subsystem or pathway that their identifiers have in BiGG, VMH, KEGG or MetaCyc, so a group may be only a fragment of its pathway.

1. 4-aminobutyrate transaminase, EC 2.6.1.19
   4-Aminobutanoate + 2-Oxoglutarate => L-Glutamate + Succinic semialdehyde  (cytosol)
   Genes: NP_421046.1 or NP_421933.1

2. N-acetylglutamate synthase, EC 2.3.1.1
   Acetyl-CoA + L-Glutamate => N-Acetyl-L-glutamate + CoA + H+  (cytosol)
   Genes: NP_421860.1

3. Acetylglutamate kinase, EC 2.7.2.8
   N-Acetyl-L-glutamate + ATP => N-Acetyl-L-glutamyl 5-phosphate + ADP  (cytosol)
   Genes: NP_419102.1

4. N-acetyl-g-glutamyl-phosphate reductase, EC 1.2.1.38
   N-Acetyl-L-glutamate 5-semialdehyde + NADP+ + Phosphate <=> N-Acetyl-L-glutamyl 5-phosphate + H+ + NADPH  (cytosol)
   Genes: NP_420191.1

5. Acetylornithine transaminase, EC 2.6.1.11
   N2-Acetyl-L-ornithine + 2-Oxoglutarate <=> N-Acetyl-L-glutamate 5-semialdehyde + L-Glutamate  (cytosol)
   Genes: NP_419402.1 or NP_421046.1

6. N-acetylornithine deacetylase
   N-Acetyl-L-glutamate 5-semialdehyde + H2O => Acetate + L-Glutamate 5-semialdehyde  (cytosol)
   Genes: NP_422425.1

7. L-glutamate 5-semialdehyde dehydratase (spontaneous)
   L-Glutamate 5-semialdehyde => 1-Pyrroline-5-carboxylate + H+ + H2O  (cytosol)
   Genes: none (spontaneous)

8. 1-pyrroline-5-carboxylate dehydrogenase, EC 1.5.1.12
   1-Pyrroline-5-carboxylate + 2 H2O + NAD+ => L-Glutamate + H+ + NADH  (cytosol)
   Genes: NP_419621.1

9. Glutamate 5-kinase, EC 2.7.2.11
   ATP + L-Glutamate => ADP + L-Glutamate 5-phosphate  (cytosol)
   Genes: NP_419133.1

10. Glutamate-5-semialdehyde dehydrogenase, EC 1.2.1.41
   L-Glutamate 5-phosphate + H+ + NADPH => L-Glutamate 5-semialdehyde + NADP+ + Phosphate  (cytosol)
   Genes: NP_422224.1

11. Pyrroline-5-carboxylate reductase, EC 1.5.1.2
   1-Pyrroline-5-carboxylate + 2 H+ + NADPH => NADP+ + L-Proline  (cytosol)
   Genes: NP_419313.1

12. Proline dehydrogenase, EC 1.5.99.8
   FAD + L-Proline => 1-Pyrroline-5-carboxylate + FADH2 + H+  (cytosol)
   Genes: NP_419621.1

13. Succinate-semialdehyde dehydrogenase (NAD), EC 1.2.1.24
   H2O + NAD+ + Succinic semialdehyde => 2 H+ + NADH + Succinate  (cytosol)
   Genes: NP_421934.1

14. Succinate-semialdehyde dehydrogenase (NADP), EC 1.2.1.79
   H2O + NADP+ + Succinic semialdehyde => 2 H+ + NADPH + Succinate  (cytosol)
   Genes: NP_419238.1 or NP_421587.1 or NP_421934.1

15. Acetylornithine deacetylase, EC 3.5.1.16
   N2-Acetyl-L-ornithine + H2O => Acetate + Ornithine  (cytosol)
   Genes: NP_422425.1

16. Ornithine carbamoyltransferase, EC 2.1.3.3
   Carbamoyl phosphate + Ornithine <=> L-Citrulline + H+ + Phosphate  (cytosol)
   Genes: NP_421045.1

17. Argininosuccinate synthase, EC 6.3.4.5
   L-Aspartate + ATP + L-Citrulline => AMP + N(omega)-(L-Arginino)succinate + H+ + Diphosphate  (cytosol)
   Genes: NP_418948.1

18. Argininosuccinate lyase, EC 4.3.2.1
   N(omega)-(L-Arginino)succinate <=> L-Arginine + Fumarate  (cytosol)
   Genes: NP_421014.1

19. Arginine succinyltransferase, EC 2.3.1.109
   L-Arginine + Succinyl-CoA => CoA + H+ + N2-Succinyl-L-arginine  (cytosol)
   Genes: NP_419399.1 or NP_420417.1

20. Succinylarginine dihydrolase, EC 3.5.3.23
   2 H+ + 2 H2O + N2-Succinyl-L-arginine => CO2 + 2 Ammonium + N2-Succinyl-L-ornithine  (cytosol)
   Genes: NP_419402.1 or NP_420419.1

21. Succinylornithine transaminase, EC 2.6.1.81
   2-Oxoglutarate + N2-Succinyl-L-ornithine => L-Glutamate + N2-Succinyl-L-glutamate 5-semialdehyde  (cytosol)
   Genes: NP_419402.1 or NP_420419.1

22. Succinylglutamic semialdehyde dehydrogenase, EC 1.2.1.71
   H2O + NAD+ + N2-Succinyl-L-glutamate 5-semialdehyde => 2 H+ + NADH + N2-Succinyl-L-glutamate  (cytosol)
   Genes: NP_419400.1 or NP_420418.1

23. Succinylglutamate desuccinylase, EC 3.5.1.96
   H2O + N2-Succinyl-L-glutamate => L-Glutamate + Succinate  (cytosol)

24. Ornithine Decarboxylase, EC 4.1.1.17
   H+ + Ornithine => CO2 + Putrescine  (cytosol)
   Genes: NP_419179.1

25. Putrescine Transaminase, EC 2.6.1.82
   2-Oxoglutarate + Putrescine => 4-Aminobutanal + L-Glutamate  (cytosol)

26. Ornithine transaminase, EC 2.6.1.13
   2-Oxoglutarate + Ornithine => L-Glutamate + L-Glutamate 5-semialdehyde  (cytosol)
   Genes: NP_419402.1

27. Aminopeptidase (pro-gly)
   H2O + L-Prolinylglycine => Glycine + L-Proline  (cytosol)
   Genes: NP_420501.1 or NP_421284.1 or NP_421731.1

28. Carbamoyl-phosphate synthase (glutamine-hydrolysing), EC 6.3.5.5
   2 ATP + L-Glutamine + H2O + Bicarbonate => 2 ADP + Carbamoyl phosphate + L-Glutamate + 2 H+ + Phosphate  (cytosol)
   Genes: NP_421630.1 or NP_421694.1 or (NP_421630.1 and NP_421694.1)

29. Glutathionylspermidine amidase, EC 3.5.1.-, 3.5.1.78
   Glutathionylspermidine + H2O => Reduced glutathione + Spermidine  (cytosol)
   Genes: NP_421164.1

30. Glutathionylspermidine synthetase, EC 6.3.1.8, 6.3.1.9
   ATP + Reduced glutathione + Spermidine => ADP + Glutathionylspermidine + H+ + Phosphate  (cytosol)
   Genes: NP_421164.1

Genes: NP_421046.1, NP_421933.1, NP_419102.1, NP_421860.1, NP_422425.1, NP_419402.1, NP_420191.1, NP_420501.1, NP_421284.1, NP_421731.1, NP_421014.1, NP_418948.1, NP_419399.1, NP_420417.1, NP_421630.1, NP_421694.1, NP_422224.1, NP_419133.1, NP_421164.1, NP_421045.1, NP_419179.1, NP_419621.1, NP_419313.1, NP_420419.1, NP_419400.1, NP_420418.1, NP_421934.1, NP_419238.1, NP_421587.1

Subsystem: Arginine and proline metabolism